# Cardiolipin Biosynthesis CL(i-14:0/17:0/i-22:0/i-22:0) (PW239332)

Organism: Homo sapiens
Category: Metabolic

## Description
Cardiolipin (CL) is an important component of the inner mitochondrial membrane where it constitutes about 20% of the total lipid composition. It is essential for the optimal function of numerous enzymes that are involved in mitochondrial energy metabolism (Wikipedia). Cardiolipin biosynthesis occurs mainly in the mitochondria, but there also exists an alternative synthesis route for CDP-diacylglycerol that takes place in the endoplasmic reticulum. This second route may supplement this pathway. All membrane-localized enzymes are coloured dark green in the image. First, dihydroxyacetone phosphate (or glycerone phosphate) from glycolysis is used by the cytosolic enzyme glycerol-3-phosphate dehydrogenase [NAD(+)] to synthesize sn-glycerol 3-phosphate. Second, the mitochondrial outer membrane enzyme glycerol-3-phosphate acyltransferase esterifies an acyl-group to the sn-1 position of sn-glycerol 3-phosphate to form 1-acyl-sn-glycerol 3-phosphate (lysophosphatidic acid or LPA). Third, the enzyme 1-acyl-sn-glycerol-3-phosphate acyltransferase converts LPA into phosphatidic acid (PA or 1,2-diacyl-sn-glycerol 3-phosphate) by esterifying an acyl-group to the sn-2 position of the glycerol backbone. PA is then transferred to the inner mitochondrial membrane to continue cardiolipin synthesis. Fourth, magnesium-dependent phosphatidate cytidylyltransferase catalyzes the conversion of PA into CDP-diacylglycerol. Fifth, CDP-diacylglycerol--glycerol-3-phosphate 3-phosphatidyltransferase synthesizes phosphatidylglycerophosphate (PGP). Sixth, phosphatidylglycerophosphatase and protein-tyrosine phosphatase dephosphorylates PGP to form phosphatidylglycerol (PG). Last, cardiolipin synthase catalyzes the synthesis of cardiolipin by transferring a phosphatidyl group from a second CDP-diacylglycerol to PG. It requires a divalent metal cation cofactor.

## Proteins
Glycerol-3-phosphate dehydrogenase [NAD(+)], cytoplasmic (GPD1, P21695); 1-Acyl-sn-glycerol-3-phosphate acyltransferase epsilon (AGPAT5, Q9NUQ2); Phosphatidate cytidylyltransferase 2 (CDS2, O95674); CDP-diacylglycerol--glycerol-3-phosphate 3-phosphatidyltransferase, mitochondrial (PGS1, Q32NB8); Phosphatidylglycerophosphatase and protein-tyrosine phosphatase 1 (PTPMT1, Q8WUK0); Cardiolipin synthase (CRLS1, Q9UJA2); Glycerol-3-phosphate acyltransferase

## Genes in the diagram
GPAM

## Metabolites
CDP-DG(i-22:0/i-22:0); Coenzyme A; Cytidine monophosphate; Cytidine triphosphate; Dihydroxyacetone phosphate; Glycerol 3-phosphate; Heptadecanoyl-CoA; Hydrogen Ion; Isotetradecanoyl-CoA; LysoPA(i-14:0/0:0); NAD; NADH; PG(16:0/16:0); Phosphate; Pyrophosphate; Water

## Reactions among these elements
1. Dihydroxyacetone phosphate + NADH => Glycerol 3-phosphate + NAD; enzyme: Glycerol-3-phosphate dehydrogenase [NAD(+)], cytoplasmic (GPD1)
2. Isotetradecanoyl-CoA + Glycerol 3-phosphate => Coenzyme A + LysoPA(i-14:0/0:0); enzyme: Glycerol-3-phosphate acyltransferase (GPAM)

## References
PMID 16678169, PMID 21173190, PMID 22409430, PMID 18238778, PMID 16460752